EMBL GEMs Eubacterium siraeum DSM 15702: Glycolysis / Gluconeogenesis
Organism: Eubacterium siraeum DSM 15702
17 reactions and 19 genes.
The model file names no subsystems; reactions are grouped by the subsystem or pathway that their identifiers have in BiGG, VMH, KEGG or MetaCyc, so a group may be only a fragment of its pathway.

- GTP + Oxaloacetate -> CO2 + GDP + Phosphoenolpyruvate in the cytosol. PEPCK re (EC 4.1.1.32), encoded by WP_005357622.1.
- ADP + H+ + Phosphoenolpyruvate -> ATP + Pyruvate in the cytosol. Pyruvate kinase (EC 2.7.1.40), encoded by WP_005357787.1.
- D-Glycerate 2-phosphate <-> 3-Phospho-D-glycerate in the cytosol. Phosphoglycerate mutase (EC 5.4.2.12), encoded by WP_005353286.1 or WP_015567038.1.
- 3-Phospho-D-glycerate + ATP <-> 3-Phospho-D-glyceroyl phosphate + ADP in the cytosol. Phosphoglycerate kinase (EC 2.7.2.3), encoded by WP_005357440.1.
- Glyceraldehyde 3-phosphate + NAD+ + Phosphate <-> 3-Phospho-D-glyceroyl phosphate + H+ + NADH in the cytosol. Glyceraldehyde-3-phosphate dehydrogenase (EC 1.2.1.59), encoded by WP_005354788.1.
- D-Fructose 1,6-bisphosphate <-> Dihydroxyacetone phosphate + Glyceraldehyde 3-phosphate in the cytosol. Fructose-bisphosphate aldolase (EC 4.1.2.13), encoded by WP_005354848.1.
- Dihydroxyacetone phosphate <-> Glyceraldehyde 3-phosphate in the cytosol. Triose-phosphate isomerase (EC 5.3.1.1), encoded by WP_005357436.1.
- D-Glucose 6-phosphate + H2O -> D-Glucose + Phosphate in the cytosol. Glucose-6-phosphate phosphatase (EC 3.1.3.9), encoded by WP_005351986.1.
- ATP + D-Glucose -> ADP + D-Glucose 6-phosphate + H+ in the cytosol. Hexokinase (D-glucose:ATP) (EC 2.7.1.2), encoded by WP_005353396.1.
- D-Glucose 6-phosphate <-> D-Fructose 6-phosphate in the cytosol. Glucose-6-phosphate isomerase (EC 5.3.1.9), encoded by WP_005353800.1.
- ATP + D-Fructose 6-phosphate -> ADP + D-Fructose 1,6-bisphosphate + H+ in the cytosol. Phosphofructokinase (EC 2.7.1.11), encoded by WP_005353358.1 or WP_005356073.1.
- D-Fructose 6-phosphate + Diphosphate -> D-Fructose 1,6-bisphosphate + H+ + Phosphate in the cytosol. Phosphofructokinase (ppi-dependent (EC 2.7.1.90), no gene assigned.
- Glycogen -> Branching glycogen in the cytosol. 1,4-alpha-glucan branching enzyme (glycogen -> bglycogen) (EC 2.4.1.18), encoded by WP_019662365.1.
- Branching glycogen + Phosphate -> D-Glucose 1-phosphate in the cytosol. Glycogen phosphorylase (EC 2.4.1.1), encoded by WP_005357404.1.
- ATP + D-Glucose 1-phosphate + H+ -> ADPglucose + Diphosphate in the cytosol. Glucose-1-phosphate adenylyltransferase (EC 2.7.7.27), encoded by WP_005352151.1 or WP_005352153.1.
- ADPglucose -> ADP + Glycogen + H+ in the cytosol. Glycogen synthase (ADPGlc) (EC 2.4.1.21), encoded by WP_005355157.1.
- Glycogen + Phosphate -> D-Glucose 1-phosphate in the cytosol. Glycogen phosphorylase, encoded by WP_005352234.1 or WP_005357404.1 or WP_019662365.1.